# Phospholipid Biosynthesis CL(15:0/19:1(9Z)/15:0/19:1(9Z)) (SMP0001828, PW001813)

Organism: Escherichia coli
Category: Metabolite Pathway / Metabolic

## Description
Phospholipids are membrane components in E. coli. The major phospholipids of E. coli are phosphatidylethanolamine, phosphatidylglycerol, and cardiolipin. All phospholipids contain sn-glycerol-3-phosphate esterified with fatty acids at the sn-1 and sn-2 positions. The reaction starts from a glycerone phosphate (dihydroxyacetone phosphate) produced in glycolysis. The glycerone phosphate is transformed into an sn-glycerol 3-phosphate (glycerol 3 phosphate) by NADPH-driven glycerol-3-phosphate dehydrogenase. sn-Glycerol 3-phosphate is transformed to a 1-acyl-sn-glycerol 3-phosphate (lysophosphatidic acid). This can be achieved by an sn-glycerol-3-phosphate acyltransferase that interacts either with a long-chain acyl-CoA or with an acyl-[acp]. The 1-acyl-sn-glycerol 3-phosphate is transformed into a 1,2-diacyl-sn-glycerol 3-phosphate (phosphatidic acid) through a 1-acylglycerol-3-phosphate O-acyltransferase. This compound is then converted into a CPD-diacylglycerol through a CTP phosphatidate cytididyltransferase. CPD-diacylglycerol can be transformed either into an L-1-phosphatidylserine or an L-1-phosphatidylglycerol-phosphate through a phosphatidylserine synthase or a phosphatidylglycerophosphate synthase, respectively. The L-1-phosphatidylserine transforms into L-1-phosphatidylethanolamine through a phosphatidylserine decarboxylase. On the other hand, L-1-phosphatidylglycerol-phosphate gets transformed into an L-1-phosphatidyl-glycerol through a phosphatidylglycerophosphatase. These 2 products combine to produce a cardiolipin and an ethanolamine. The L-1 phosphatidyl-glycerol can also interact with cardiolipin synthase resulting in a glycerol and a cardiolipin.

## Proteins
1-acyl-sn-glycerol-3-phosphate acyltransferase (plsC, P26647); Phosphatidate cytidylyltransferase (cdsA, P0ABG1); Glycerol-3-phosphate dehydrogenase [NAD(P)+] (gpsA, P0A6S7); Acyl carrier protein (acpP, P0A6A8); Glycerol-3-phosphate acyltransferase (plsB, P0A7A7)

## Metabolites
CDP-DG(15:0/19:1(9Z)); Coenzyme A; Cytidine triphosphate; DG(15:0/19:1(9Z)/0:0); DG(19:1(9Z)/18:1(9Z)/0:0); Dihydroxyacetone phosphate; Glycerol 3-phosphate; Hydrogen Ion; LPA(18:1(9Z)/0:0); NADP; NADPH; Octadecenoyl-CoA (N-C18:1CoA); Pyrophosphate; Stearoyl-CoA

## Reactions and transport
1. Cytidine triphosphate + Hydrogen Ion + DG(15:0/19:1(9Z)/0:0) => CDP-DG(15:0/19:1(9Z)) + Pyrophosphate; catalyst: Phosphatidate cytidylyltransferase (cdsA)
2. Dihydroxyacetone phosphate + Hydrogen Ion + NADPH => NADP + Glycerol 3-phosphate; catalyst: glycerol-3-phosphate dehydrogenase (aerobic) (gpsA); EC 1.1.1.94
3. Acyl carrier protein (acpP) + Glycerol 3-phosphate => Acyl carrier protein (acpP) + LPA(18:1(9Z)/0:0); catalyst: Glycerol-3-phosphate acyltransferase (plsB)
4. LPA(18:1(9Z)/0:0) + Stearoyl-CoA => Coenzyme A + DG(19:1(9Z)/18:1(9Z)/0:0); catalyst: 1-acyl-sn-glycerol-3-phosphate acyltransferase (plsC)
5. Acyl carrier protein (acpP) + LPA(18:1(9Z)/0:0) => Acyl carrier protein (acpP) + DG(19:1(9Z)/18:1(9Z)/0:0); catalyst: 1-acyl-sn-glycerol-3-phosphate acyltransferase (plsC)
6. Octadecenoyl-CoA (N-C18:1CoA) + Glycerol 3-phosphate => Coenzyme A + LPA(18:1(9Z)/0:0); catalyst: Glycerol-3-phosphate acyltransferase (plsB)

## Linked pathways
glycolysis and pyruvate dehydrogenase (SMP00807)

## References
PMID 26443744, PMID 8041620, PMID 9278503, PMID 16738553, PMID 10074094, PMID 6251087, PMID 6997313, PMID 1557036, PMID 2995358, PMID 2002065, PMID 9205837, PMID 3042771, PMID 7610040, PMID 3003065, PMID 8195097, PMID 9097040, PMID 2846511, PMID 8940025